Glutathione metabolism in Lactobacillus delbrueckii subsp. bulgaricus ATCC 11842 = JCM 1002
Subsystem of Lactobacillus delbrueckii subsp. bulgaricus ATCC 11842 = JCM 1002 (Tjmoutinho/Lactobacillus), a genome-scale metabolic model of Lactobacillus delbrueckii subsp. bulgaricus ATCC 11842 = JCM 1002. It holds 3 reactions and 5 genes.
The model file names no subsystems; reactions are grouped by the subsystem or pathway that their identifiers have in BiGG, VMH, KEGG or MetaCyc, so a group may be only a fragment of its pathway.

reaction | equation | compartment | EC | gene rule | PMID
rxn00650_c: L-cysteinylglycine dipeptidase | H2O + Cys-Gly <-> Glycine + L-Cysteine | cytosol | 3.4.11.1, 3.4.11.2, 3.4.11.23 | (390333_._12_._peg_._313 or 390333_._12_._peg_._314) or 390333_._12_._peg_._1813 | -
rxn00350_c: glutathione gamma-glutamylaminopeptidase | L-Glutamate + Cys-Gly -> H2O + GSH | cytosol | 2.3.2.2, 3.4.19.13 | - | -
rxn06060_c: Thiosulfate:thiol sulfurtransferase | 2 GSH + H2S2O3 <-> H+ + Sulfite + Oxidized glutathione + H2S | cytosol | 2.8.1.3 | 390333_._12_._peg_._594 or 390333_._12_._peg_._595 | -

Genes: 390333_._12_._peg_._313, 390333_._12_._peg_._314, 390333_._12_._peg_._1813, 390333_._12_._peg_._594, 390333_._12_._peg_._595